553199.9 (emmamglass/PATHGENN): Ascorbate and aldarate metabolism
Organism: Cutibacterium acnes SK137
3 reactions and 5 genes.
The model file names no subsystems; reactions are grouped by the subsystem or pathway that their identifiers have in BiGG, VMH, KEGG or MetaCyc, so a group may be only a fragment of its pathway.
Identifiers like ocn:CUC15_17000 are KEGG genes, often of other species, which seem to stand in for this genome's matching genes.

- L-Ascorbate + Protein N-pros-phosphohistidine ⇌ L-Ascorbate 6-phosphate + Protein histidine in the cytosol. rxn07486 (EC 2.7.1.69), encoded by ocn:CUC15_17000 or pak:HMPREF0675_3482 or pak:HMPREF0675_3483.
- L-Ascorbate 6-phosphate + H2O ⇌ 3-keto-L-gulonate-6-phosphate in the cytosol. L-ascorbate 6-phosphate lactonase (EC 3.1.1.-), encoded by hra:EI982_08170.
- Glucurone + 2 H2O + NAD ⇌ D-Glucarate + NADH + 3 H+ in the cytosol. D-Glucuronolactone:NAD+ oxidoreductase (EC 1.2.1.3), encoded by sld:T261_0279.

Genes: hra:EI982_08170, ocn:CUC15_17000, pak:HMPREF0675_3482, pak:HMPREF0675_3483, sld:T261_0279